Methane metabolism in an organism or community that the file does not name
Subsystem of finalModels (diCenzo-GC/S_meliloti_pSymA_swapping), a genome-scale metabolic model of an organism or community that the file does not name. It holds 7 reactions and 12 genes.
The model file names no subsystems; reactions are grouped by the subsystem or pathway that their identifiers have in BiGG, VMH, KEGG or MetaCyc, so a group may be only a fragment of its pathway.

reaction | equation | compartment | EC | gene rule | PMID
D-Fructose-1,6-bisphosphate D-glyceraldehyde-3-phosphate-lyase | D-fructose-1,6-bisphosphate <=> Glycerone-phosphate + Glyceraldehyde3-phosphate | cytosol | 4.1.2.13 | (smb21192 or smb20199) or smc03983 | -
D-Fructose-1,6-bisphosphate 1-phosphohydrolase | H2O + D-fructose-1,6-bisphosphate => H+ + Phosphate + D-fructose-6-phosphate | cytosol | 3.1.3.11 | smb20202 or unknown gene | -
Trimethylamine dehydrogenase | H2O + (CH3)3N + Electron-transferring flavoprotein <=> Formaldehyde + (CH3)2NH + Reduced electron-transferring flavoprotein | cytosol | 1.5.8.2 | sma0257 | -
S-(hydroxymethyl)glutathione synthase | Formaldehyde + GSH <=> S-(Hydroxymethyl)glutathione | cytosol | 4.4.1.22 | smb20186 | -
S-(hydroxymethyl)glutathione dehydrogenase | NAD + S-(Hydroxymethyl)glutathione <=> H+ + NADH + S-Formylglutathione | cytosol | 1.-.-.-, 1.1.1.284 | smb20170 or smc01270 or sma2113 | -
S-Formylglutathione hydrolase | H2O + S-Formylglutathione <=> H+ + Formate + GSH | cytosol | 3.1.2.12 | smb20171 or smc01273 | -
Trimethylamine-N-oxide formaldehyde-lyase | H+ + (CH3)3NO <=> Formaldehyde + (CH3)2NH | cytosol | 4.1.2.32 | smc04148 | -